One subsystem of GCA_000024265.1 (dienerlab/2026_strain_course), a genome-scale metabolic model of an organism or community that the file does not name: 6 reactions and 2 genes.

1. 5-methyltetrahydropteroyltri-L-glutamate:L-selenohomocysteine Se-methyltransferase, EC 2.1.1.14
   5-Methyltetrahydropteroyltri-L-glutamate + Selenohomocysteine <-> Tetrahydropteroyltri-L-glutamate + Selenomethionine  (cytosol)

2. 5,10-Methylenetetrahydrofolate:glycine hydroxymethyltransferase, EC 2.1.2.1
   H2O + Glycine + 5-10-Methylenetetrahydrofolate <-> L-Serine + Tetrahydrofolate  (cytosol)
   Genes: CP001726_1_1034
   KEGG R00945; MetaNetX MNXR100142

3. 5,10-methylenetetrahydromethanopterin:glycine hydroxymethyltransferase, EC 2.1.2.1
   L-Serine + H4MPT -> H2O + Glycine + 5,10-Methylenetetrahydromethanopterin  (cytosol)
   Genes: CP001726_1_1034 Closed in the default model.

4. glycine synthase, EC 1.8.1.4
   NAD + Glycine + Tetrahydrofolate -> CO2 + NH3 + NADH + 5-10-Methylenetetrahydrofolate  (cytosol)
   KEGG R01221; MetaNetX MNXR100330

5. 5,10-methylenetetrahydrofolate:NADP+ oxidoreductase, EC 1.5.1.5
   NADP + 5-10-Methylenetetrahydrofolate <-> NADPH + 5-10-Methenyltetrahydrofolate  (cytosol)
   Genes: CP001726_1_2856
   KEGG R01220; MetaNetX MNXR101749

6. 5,10-Methenyltetrahydrofolate 5-hydrolase(decyclizing), EC 3.5.4.9
   H2O + 5-10-Methenyltetrahydrofolate <-> H+ + 10-Formyltetrahydrofolate  (cytosol)
   Genes: CP001726_1_2856
   KEGG R01655; MetaNetX MNXR101748

Genes: CP001726_1_1034, CP001726_1_2856

Subsystem: N10-formyl-tetrahydrofolate biosynthesis